Pathway: Microbial metabolism in diverse environments - Pseudomonas muyukensis (part 1 of 2)
KEGG pathway pmuy01120
Organism: Pseudomonas muyukensis (Prokaryotes > Bacteria > other Gammaproteobacteria > Pseudomonas)
Derived from the reference map by orthology, which does not show that the pathway is active here.
Class: Pathway map

Pentose phosphate pathway (Pentose phosphate cycle) (module M00004, complete in this genome)
1. beta-D-Glucose 6-phosphate <=> D-Glucono-1,5-lactone 6-phosphate. beta-D-Glucose 6-phosphate + NADP+ <=> D-Glucono-1,5-lactone 6-phosphate + NADPH + H+ (R02736, EC 1.1.1.363, 1.1.1.49). Catalysed by glucose-6-phosphate 1-dehydrogenase: zwf (KSS95_03325), zwf (KSS95_12095), zwf (KSS95_22525). Alternatively: beta-D-Glucose 6-phosphate + NAD+ <=> D-Glucono-1,5-lactone 6-phosphate + NADH + H+ (R10907, EC 1.1.1.363). Catalysed by glucose-6-phosphate 1-dehydrogenase: zwf.
2. D-Glucono-1,5-lactone 6-phosphate <=> 6-Phospho-D-gluconate. D-Glucono-1,5-lactone 6-phosphate + H2O <=> 6-Phospho-D-gluconate (R02035, EC 3.1.1.31). Catalysed by 6-phosphogluconolactonase: pgl (KSS95_22520).
3. 6-Phospho-D-gluconate <=> D-Ribulose 5-phosphate. 6-Phospho-D-gluconate + NADP+ <=> D-Ribulose 5-phosphate + CO2 + NADPH + H+ (R01528, EC 1.1.1.44). Catalysed by 6-phosphogluconate dehydrogenase: gnd (KSS95_12090). Alternatively: 6-Phospho-D-gluconate + NAD+ <=> D-Ribulose 5-phosphate + CO2 + NADH + H+ (R10221, EC 1.1.1.343). Catalysed by 6-phosphogluconate dehydrogenase: gnd.
4. D-Ribulose 5-phosphate <=> D-Xylulose 5-phosphate (R01529, EC 5.1.3.1). Catalysed by ribulose-phosphate 3-epimerase: rpe (KSS95_00825).
5. From the product of step 3: D-Ribulose 5-phosphate <=> D-Ribose 5-phosphate. D-Ribose 5-phosphate <=> D-Ribulose 5-phosphate (R01056, EC 5.3.1.6). Catalysed by ribose 5-phosphate isomerase A: rpiA (KSS95_04280).
6. D-Ribose 5-phosphate + D-Xylulose 5-phosphate <=> Sedoheptulose 7-phosphate + D-Glyceraldehyde 3-phosphate. Sedoheptulose 7-phosphate + D-Glyceraldehyde 3-phosphate <=> D-Ribose 5-phosphate + D-Xylulose 5-phosphate (R01641, EC 2.2.1.1). Catalysed by transketolase: tkt (KSS95_05200).
7. Sedoheptulose 7-phosphate + D-Glyceraldehyde 3-phosphate <=> D-Erythrose 4-phosphate + D-Fructose 6-phosphate (R08575, EC 2.2.1.2). Catalysed by transaldolase: tal (KSS95_11510).
8. D-Erythrose 4-phosphate + D-Xylulose 5-phosphate <=> D-Fructose 6-phosphate + D-Glyceraldehyde 3-phosphate. D-Fructose 6-phosphate + D-Glyceraldehyde 3-phosphate <=> D-Erythrose 4-phosphate + D-Xylulose 5-phosphate (R01067, EC 2.2.1.1). Catalysed by transketolase: tkt.
9. D-Fructose 6-phosphate <=> alpha-D-Glucose 6-phosphate. alpha-D-Glucose 6-phosphate <=> D-Fructose 6-phosphate (R13199, EC 5.3.1.9). Catalysed by glucose-6-phosphate isomerase: pgi (KSS95_06595).
10. alpha-D-Glucose 6-phosphate <=> beta-D-Glucose 6-phosphate (R02739, EC 5.1.3.15, 5.3.1.9). Catalysed by glucose-6-phosphate 1-epimerase: KSS95_03420; glucose-6-phosphate isomerase: pgi.

Lysine degradation, bacteria, L-lysine => glutarate => succinate/acetyl-CoA (module M00957, complete in this genome)
1. L-Lysine <=> 5-Aminopentanamide. L-Lysine + Oxygen <=> 5-Aminopentanamide + CO2 + H2O (R00449, EC 1.13.12.2). Catalysed by lysine 2-monooxygenase: KSS95_01035.
2. 5-Aminopentanamide <=> 5-Aminopentanoate. 5-Aminopentanamide + H2O <=> 5-Aminopentanoate + Ammonia (R02273, EC 3.5.1.30). Catalysed by 5-aminopentanamidase: KSS95_01040.
3. 5-Aminopentanoate <=> 5-Oxopentanoate. 5-Aminopentanoate + 2-Oxoglutarate <=> 5-Oxopentanoate + L-Glutamate (R02274, EC 2.6.1.48). Catalysed by 5-aminovalerate/4-aminobutyrate aminotransferase: gabT (KSS95_02200).
4. 5-Oxopentanoate <=> Glutarate. 5-Oxopentanoate + NAD+ + H2O <=> Glutarate + NADH + H+ (R02401, EC 1.2.1.20). Catalysed by succinate-semialdehyde dehydrogenase / glutarate-semialdehyde dehydrogenase: gabD (KSS95_02205).
5. Glutarate + 2-Oxoglutarate <=> (S)-2-Hydroxyglutarate + Succinate. Reaction R12216. No gene is listed for this step.
6. (S)-2-Hydroxyglutarate <=> 2-Oxoglutarate. (S)-2-Hydroxyglutarate + Quinone <=> 2-Oxoglutarate + Hydroquinone (R12217, EC 1.1.5.13). Catalysed by (S)-2-hydroxyglutarate dehydrogenase: lhgO (KSS95_10725).
7. From the product of step 4: Glutarate <=> Glutaryl-CoA. Glutarate + Succinyl-CoA <=> Glutaryl-CoA + Succinate (R13035, EC 2.8.3.-). Catalysed by glutaryl-CoA transferase: KSS95_03795.
8. Glutaryl-CoA <=> Crotonoyl-CoA. Glutaryl-CoA + Electron-transferring flavoprotein <=> Crotonoyl-CoA + Reduced electron-transferring flavoprotein + CO2 (R02488, EC 1.3.8.6). Catalysed by glutaryl-CoA dehydrogenase: KSS95_03790.
9. Crotonoyl-CoA <=> (S)-3-Hydroxybutanoyl-CoA. (S)-3-Hydroxybutanoyl-CoA <=> Crotonoyl-CoA + H2O (R03026, EC 4.2.1.17). Catalysed by enoyl-CoA hydratase: KSS95_19075; 3-hydroxyacyl-CoA dehydrogenase / enoyl-CoA hydratase / 3-hydroxybutyryl-CoA epimerase / enoyl-CoA isomerase: fadB (KSS95_11350).
10. (S)-3-Hydroxybutanoyl-CoA <=> Acetoacetyl-CoA. (S)-3-Hydroxybutanoyl-CoA + NAD+ <=> Acetoacetyl-CoA + NADH + H+ (R01975, EC 1.1.1.35). Catalysed by 3-hydroxyacyl-CoA dehydrogenase / enoyl-CoA hydratase / 3-hydroxybutyryl-CoA epimerase / enoyl-CoA isomerase: fadB.
11. Acetoacetyl-CoA <=> Acetyl-CoA. 2 Acetyl-CoA <=> CoA + Acetoacetyl-CoA (R00238, EC 2.3.1.16, 2.3.1.9). Catalysed by acetyl-CoA C-acetyltransferase: KSS95_06095, KSS95_07085, KSS95_14140, KSS95_16165, KSS95_19085; acetyl-CoA acyltransferase: fadA (KSS95_11355).

Methylcitrate cycle (module M00982, complete in this genome)
1. Oxaloacetate + Propanoyl-CoA <=> 2-Methylcitrate. 2-Methylcitrate + CoA <=> Propanoyl-CoA + Oxaloacetate + H2O (R00931, EC 2.3.3.5). Catalysed by 2-methylcitrate synthase: prpC (KSS95_18255).
2. 2-Methylcitrate <=> 2-Methyl-trans-aconitate. 2-Methylcitrate <=> 2-Methyl-trans-aconitate + H2O (R11263, EC 4.2.1.117). Catalysed by 2-methylcitrate dehydratase (2-methyl-trans-aconitate forming): acnD (KSS95_18250).
3. 2-Methyl-trans-aconitate <=> (Z)-But-2-ene-1,2,3-tricarboxylate (R11264, EC 5.3.3.-). Catalysed by 2-methylaconitate isomerase: prpF (KSS95_18245).
- Alternative to steps 2-3: 2-Methylcitrate <=> (Z)-But-2-ene-1,2,3-tricarboxylate. 2-Methylcitrate <=> (Z)-But-2-ene-1,2,3-tricarboxylate + H2O (R04424, EC 4.2.1.79). Catalysed by 2-methylcitrate dehydratase: prpD (KSS95_18240).
4. (Z)-But-2-ene-1,2,3-tricarboxylate <=> (2S,3R)-3-Hydroxybutane-1,2,3-tricarboxylate. (2S,3R)-3-Hydroxybutane-1,2,3-tricarboxylate <=> (Z)-But-2-ene-1,2,3-tricarboxylate + H2O (R04425, EC 4.2.1.99). Catalysed by aconitate hydratase 2 / 2-methylisocitrate dehydratase: acnB (KSS95_18235); aconitate hydratase A / 2-methylisocitrate dehydratase: acnA (KSS95_10910).
5. (2S,3R)-3-Hydroxybutane-1,2,3-tricarboxylate <=> Succinate. (2S,3R)-3-Hydroxybutane-1,2,3-tricarboxylate <=> Pyruvate + Succinate (R00409, EC 4.1.3.30). Catalysed by isocitrate/methylisocitrate lyase: aceA (KSS95_11625); methylisocitrate lyase: prpB (KSS95_18260).
6. Succinate <=> Fumarate. Quinone + Succinate <=> Hydroquinone + Fumarate (R02164, EC 1.3.5.1). Catalysed by succinate dehydrogenase flavoprotein subunit: sdhA (KSS95_19445); succinate dehydrogenase iron-sulfur subunit: KSS95_19440; succinate dehydrogenase cytochrome b subunit: sdhC (KSS95_19455); succinate dehydrogenase membrane anchor subunit: sdhD (KSS95_19450).
7. Fumarate <=> (S)-Malate. (S)-Malate <=> Fumarate + H2O (R01082, EC 4.2.1.2). Catalysed by fumarate hydratase, class I: KSS95_08025; fumarate hydratase, class II: KSS95_09720, KSS95_22880.
8. (S)-Malate <=> Oxaloacetate. (S)-Malate + Quinone <=> Oxaloacetate + Hydroquinone (R00361, EC 1.1.5.4). Catalysed by malate dehydrogenase (quinone): mqo (KSS95_11265), mqo (KSS95_15765), mqo (KSS95_21030), mqo (KSS95_23710).

Trans-cinnamate degradation, trans-cinnamate => acetyl-CoA (module M00545, complete in this genome)
1. trans-Cinnamate <=> cis-3-(3-Carboxyethenyl)-3,5-cyclohexadiene-1,2-diol. Reaction R06783. No gene is listed for this step.
2. cis-3-(3-Carboxyethenyl)-3,5-cyclohexadiene-1,2-diol <=> trans-2,3-Dihydroxycinnamate. Reaction R06785. No gene is listed for this step.
3. From the substrate of step 1: trans-Cinnamate => trans-3-Hydroxycinnamate. Reaction R06781. No gene is listed for this step.
4. trans-3-Hydroxycinnamate <=> trans-2,3-Dihydroxycinnamate. trans-3-Hydroxycinnamate + Oxygen + NADH + H+ <=> trans-2,3-Dihydroxycinnamate + H2O + NAD+ (R06787, EC 1.14.13.127). Catalysed by 3-(3-hydroxy-phenyl)propionate hydroxylase: KSS95_17265, KSS95_17300.
5. trans-2,3-Dihydroxycinnamate <=> 2-Hydroxy-6-ketononatrienedioate. trans-2,3-Dihydroxycinnamate + Oxygen <=> 2-Hydroxy-6-ketononatrienedioate (R06788, EC 1.13.11.16). Catalysed by 2,3-dihydroxyphenylpropionate 1,2-dioxygenase: mhpB (KSS95_17260).
6. 2-Hydroxy-6-ketononatrienedioate <=> 2-Hydroxy-2,4-pentadienoate. 2-Hydroxy-6-ketononatrienedioate + H2O <=> 2-Hydroxy-2,4-pentadienoate + Fumarate (R06789, EC 3.7.1.14). Catalysed by 2-hydroxy-6-oxonona-2,4-dienedioate hydrolase: KSS95_17255.
7. 2-Hydroxy-2,4-pentadienoate <=> 4-Hydroxy-2-oxopentanoate. 2-Hydroxy-2,4-pentadienoate + H2O <=> 4-Hydroxy-2-oxopentanoate (R02601, EC 4.2.1.80). Catalysed by 2-keto-4-pentenoate hydratase: mhpD (KSS95_17250).
8. 4-Hydroxy-2-oxopentanoate <=> Acetaldehyde. Acetaldehyde + Pyruvate <=> 4-Hydroxy-2-oxopentanoate (R00750, EC 4.1.3.39). Catalysed by 4-hydroxy 2-oxovalerate aldolase: dmpG (KSS95_17240).
9. Acetaldehyde <=> Acetyl-CoA. Acetaldehyde + CoA + NAD+ <=> Acetyl-CoA + NADH + H+ (R00228, EC 1.2.1.10). Catalysed by acetaldehyde dehydrogenase: KSS95_17245.

Homoprotocatechuate degradation, homoprotocatechuate => 2-oxohept-3-enedioate (module M00533, complete in this genome)
1. 3,4-Dihydroxyphenylacetate <=> 2-Hydroxy-5-carboxymethylmuconate semialdehyde. 3,4-Dihydroxyphenylacetate + Oxygen <=> 2-Hydroxy-5-carboxymethylmuconate semialdehyde (R03303, EC 1.13.11.15). Catalysed by 3,4-dihydroxyphenylacetate 2,3-dioxygenase: hpaD (KSS95_15005).
2. 2-Hydroxy-5-carboxymethylmuconate semialdehyde <=> 5-Carboxymethyl-2-hydroxymuconate. 2-Hydroxy-5-carboxymethylmuconate semialdehyde + NAD+ + H2O <=> 5-Carboxymethyl-2-hydroxymuconate + NADH + H+ (R04418, EC 1.2.1.60). Catalysed by 5-carboxymethyl-2-hydroxymuconic-semialdehyde dehydrogenase: hpaE (KSS95_15010).
3. 5-Carboxymethyl-2-hydroxymuconate <=> 5-Carboxy-2-oxohept-3-enedioate (R04379, EC 5.3.3.10). Catalysed by 5-carboxymethyl-2-hydroxymuconate isomerase: KSS95_15000, KSS95_20945.
4. 5-Carboxy-2-oxohept-3-enedioate <=> 2-Hydroxyhepta-2,4-dienedioate. 5-Carboxy-2-oxohept-3-enedioate <=> 2-Hydroxyhepta-2,4-dienedioate + CO2 (R04380, EC 4.1.1.68). Catalysed by 5-oxopent-3-ene-1,2,5-tricarboxylate decarboxylase / 2-hydroxyhepta-2,4-diene-1,7-dioate isomerase: KSS95_15015, KSS95_15020.
5. 2-Hydroxyhepta-2,4-dienedioate <=> 2-Oxohept-3-enedioate. 2-Oxohept-3-enedioate <=> 2-Hydroxyhepta-2,4-dienedioate (R04134, EC 5.3.3.-). Catalysed by 5-oxopent-3-ene-1,2,5-tricarboxylate decarboxylase / 2-hydroxyhepta-2,4-diene-1,7-dioate isomerase: KSS95_15015, KSS95_15020.

Entner-Doudoroff pathway, glucose-6P => glyceraldehyde-3P + pyruvate (module M00008, complete in this genome)
1. beta-D-Glucose 6-phosphate <=> D-Glucono-1,5-lactone 6-phosphate. Reaction R02736 (zwf), as in step 1 of module M00004.
2. D-Glucono-1,5-lactone 6-phosphate <=> 6-Phospho-D-gluconate. Reaction R02035 (pgl), as in step 2 of module M00004.
3. 6-Phospho-D-gluconate <=> 2-Dehydro-3-deoxy-6-phospho-D-gluconate. 6-Phospho-D-gluconate <=> 2-Dehydro-3-deoxy-6-phospho-D-gluconate + H2O (R02036, EC 4.2.1.12). Catalysed by phosphogluconate dehydratase: edd (KSS95_22585).
4. 2-Dehydro-3-deoxy-6-phospho-D-gluconate <=> D-Glyceraldehyde 3-phosphate + Pyruvate (R05605, EC 4.1.2.14). Catalysed by 2-dehydro-3-deoxyphosphogluconate aldolase / (4S)-4-hydroxy-2-oxoglutarate aldolase: KSS95_22515.

Assimilatory sulfate reduction, sulfate => H2S (module M00176, complete in this genome)
1. Sulfate <=> Adenylyl sulfate. ATP + Sulfate <=> Diphosphate + Adenylyl sulfate (R00529, EC 2.7.7.4). Catalysed by bifunctional enzyme CysN/CysC: cysN (KSS95_07555); sulfate adenylyltransferase subunit 2: cysD (KSS95_07550).
2. Adenylyl sulfate <=> 3'-Phosphoadenylyl sulfate. ATP + Adenylyl sulfate <=> ADP + 3'-Phosphoadenylyl sulfate (R00509, EC 2.7.1.25). Catalysed by bifunctional enzyme CysN/CysC: cysN.
3. 3'-Phosphoadenylyl sulfate <=> Sulfite. Thioredoxin + 3'-Phosphoadenylyl sulfate <=> Thioredoxin disulfide + Sulfite + Adenosine 3',5'-bisphosphate (R02021, EC 1.8.4.8). Catalysed by phosphoadenosine phosphosulfate reductase: KSS95_18290.
4. Sulfite <=> Hydrogen sulfide. Hydrogen sulfide + 3 NADP+ + 3 H2O <=> Sulfite + 3 NADPH + 3 H+ (R00858, EC 1.8.1.2). Catalysed by sulfite reductase (NADPH) flavoprotein alpha-component: KSS95_09490, KSS95_23150; sulfite reductase (NADPH) hemoprotein beta-component: KSS95_12425.

Reductive pentose phosphate cycle (Calvin cycle) (module M00165, partly present)
1. CO2 + D-Ribulose 1,5-bisphosphate <=> 3-Phospho-D-glycerate. Reaction R00024. No gene is listed for this step.
2. 3-Phospho-D-glycerate <=> 3-Phospho-D-glyceroyl phosphate. ATP + 3-Phospho-D-glycerate <=> ADP + 3-Phospho-D-glyceroyl phosphate (R01512, EC 2.7.2.3). Catalysed by phosphoglycerate kinase: KSS95_05210.
3. 3-Phospho-D-glyceroyl phosphate <=> D-Glyceraldehyde 3-phosphate. D-Glyceraldehyde 3-phosphate + Orthophosphate + NAD+ <=> 3-Phospho-D-glyceroyl phosphate + NADH + H+ (R01061, EC 1.2.1.12). Catalysed by glyceraldehyde 3-phosphate dehydrogenase (phosphorylating): KSS95_11415, gap (KSS95_22590).
4. D-Glyceraldehyde 3-phosphate <=> Glycerone phosphate (R01015, EC 5.3.1.1). Catalysed by triosephosphate isomerase (TIM): tpiA (KSS95_06495).
5. D-Glyceraldehyde 3-phosphate + Glycerone phosphate <=> D-Fructose 1,6-bisphosphate. D-Fructose 1,6-bisphosphate <=> Glycerone phosphate + D-Glyceraldehyde 3-phosphate (R01068, EC 4.1.2.13). Catalysed by fructose-bisphosphate aldolase, class II: fba (KSS95_05225).
6. D-Fructose 1,6-bisphosphate <=> D-Fructose 6-phosphate. D-Fructose 1,6-bisphosphate + H2O <=> D-Fructose 6-phosphate + Orthophosphate (R00762, EC 3.1.3.11). Catalysed by fructose-1,6-bisphosphatase I: KSS95_04825.
7. D-Fructose 6-phosphate + D-Glyceraldehyde 3-phosphate <=> D-Erythrose 4-phosphate + D-Xylulose 5-phosphate. Reaction R01067 (tkt), as in step 8 of module M00004.
8. D-Erythrose 4-phosphate + Glycerone phosphate <=> Sedoheptulose 1,7-bisphosphate. Sedoheptulose 1,7-bisphosphate <=> Glycerone phosphate + D-Erythrose 4-phosphate (R01829, EC 4.1.2.13). Catalysed by fructose-bisphosphate aldolase, class II: fba.
9. From the product of step 7: D-Erythrose 4-phosphate + D-Fructose 6-phosphate <=> Sedoheptulose 7-phosphate + D-Glyceraldehyde 3-phosphate. Reaction R08575 (tal), as in step 7 of module M00004.
10. From the product of step 8: Sedoheptulose 1,7-bisphosphate <=> Sedoheptulose 7-phosphate. Reaction R01845. No gene is listed for this step.
11. Sedoheptulose 7-phosphate + D-Glyceraldehyde 3-phosphate <=> D-Ribose 5-phosphate + D-Xylulose 5-phosphate. Reaction R01641 (tkt), as in step 6 of module M00004.
12. D-Ribose 5-phosphate <=> D-Ribulose 5-phosphate. Reaction R01056 (rpiA), as in step 5 of module M00004.
13. From the product of step 11: D-Xylulose 5-phosphate <=> D-Ribulose 5-phosphate. Reaction R01529 (rpe), as in step 4 of module M00004.
14. D-Ribulose 5-phosphate <=> D-Ribulose 1,5-bisphosphate. Reaction R01523. No gene is listed for this step.

Reductive citrate cycle (Arnon-Buchanan cycle) (module M00173, partly present)
1. Acetyl-CoA <=> Pyruvate. Reaction R01196 or R10866. No gene is listed for this step.
2. Pyruvate <=> Phosphoenolpyruvate. ATP + Pyruvate + H2O <=> AMP + Phosphoenolpyruvate + Orthophosphate (R00199, EC 2.7.9.2). Catalysed by pyruvate, water dikinase: ppsA (KSS95_10760).
3. Phosphoenolpyruvate <=> Oxaloacetate. Orthophosphate + Oxaloacetate <=> H2O + Phosphoenolpyruvate + CO2 (R00345, EC 4.1.1.31). Catalysed by phosphoenolpyruvate carboxylase: ppc (KSS95_21990).
- Alternative to steps 2-3: Pyruvate <=> Oxaloacetate. ATP + Pyruvate + HCO3- <=> ADP + Orthophosphate + Oxaloacetate (R00344, EC 6.4.1.1). Catalysed by pyruvate carboxylase subunit A: KSS95_03345; pyruvate carboxylase subunit B: oadA (KSS95_03350).
4. Oxaloacetate <=> (S)-Malate. Reaction R00342. No gene is listed for this step.
5. (S)-Malate <=> Fumarate. Reaction R01082 (KSS95_08025, KSS95_09720, KSS95_22880), as in step 7 of module M00982.
6. Fumarate <=> Succinate. Reaction R02164 (sdhA, KSS95_19440, sdhC, sdhD), as in step 6 of module M00982.
7. Succinate <=> Succinyl-CoA. ATP + Succinate + CoA <=> ADP + Orthophosphate + Succinyl-CoA (R00405, EC 6.2.1.5). Catalysed by succinyl-CoA synthetase alpha subunit: sucD (KSS95_19415); succinyl-CoA synthetase beta subunit: sucC (KSS95_19420).
8. Succinyl-CoA <=> 2-Oxoglutarate. Reaction R01197. No gene is listed for this step.
9. 2-Oxoglutarate <=> Isocitrate. Isocitrate + NADP+ <=> 2-Oxoglutarate + CO2 + NADPH + H+ (R00267, EC 1.1.1.42). Catalysed by isocitrate dehydrogenase: icd (KSS95_12525), KSS95_12675.
10. Isocitrate <=> cis-Aconitate. Isocitrate <=> cis-Aconitate + H2O (R01900, EC 4.2.1.3). Catalysed by aconitate hydratase: acnA; aconitate hydratase 2 / 2-methylisocitrate dehydratase: acnB.
11. cis-Aconitate <=> Citrate. Citrate <=> cis-Aconitate + H2O (R01325, EC 4.2.1.3). Catalysed by aconitate hydratase: acnA; aconitate hydratase 2 / 2-methylisocitrate dehydratase: acnB.
12. Citrate <=> (3S)-Citryl-CoA. Reaction R01322. No gene is listed for this step.
13. (3S)-Citryl-CoA <=> Oxaloacetate + Acetyl-CoA. Reaction R00354. No gene is listed for this step.

Phenylacetate degradation, phenylaxetate => acetyl-CoA/succinyl-CoA (module M00878, partly present)
1. Phenylacetic acid <=> Phenylacetyl-CoA. ATP + Phenylacetic acid + CoA <=> AMP + Diphosphate + Phenylacetyl-CoA (R02539, EC 6.2.1.30). Catalysed by phenylacetate-CoA ligase: paaF (KSS95_07380), KSS95_21200.
2. Phenylacetyl-CoA <=> 2-(1,2-Epoxy-1,2-dihydrophenyl)acetyl-CoA. Phenylacetyl-CoA + Oxygen + NADPH + H+ <=> 2-(1,2-Epoxy-1,2-dihydrophenyl)acetyl-CoA + H2O + NADP+ (R09838, EC 1.14.13.149). Catalysed by ring-1,2-phenylacetyl-CoA epoxidase subunit PaaA: paaA (KSS95_15230); ring-1,2-phenylacetyl-CoA epoxidase subunit PaaB: paaB (KSS95_15225); ring-1,2-phenylacetyl-CoA epoxidase subunit PaaC: paaC (KSS95_15220); ring-1,2-phenylacetyl-CoA epoxidase subunit PaaD: paaJ (KSS95_15215); ring-1,2-phenylacetyl-CoA epoxidase subunit PaaE: paaK (KSS95_15210), KSS95_21205.
3. 2-(1,2-Epoxy-1,2-dihydrophenyl)acetyl-CoA <=> 2-Oxepin-2(3H)-ylideneacetyl-CoA (R09837, EC 5.3.3.18). Catalysed by 2-(1,2-epoxy-1,2-dihydrophenyl)acetyl-CoA isomerase: paaG (KSS95_15245).
4. 2-Oxepin-2(3H)-ylideneacetyl-CoA <=> 3-Oxo-5,6-dehydrosuberyl-CoA semialdehyde. Reaction R09836. No gene is listed for this step.
5. 3-Oxo-5,6-dehydrosuberyl-CoA semialdehyde <=> 3-Oxo-5,6-dehydrosuberyl-CoA. Reaction R09820. No gene is listed for this step.
6. 3-Oxo-5,6-dehydrosuberyl-CoA <=> 5-Carboxy-2-pentenoyl-CoA. 3-Oxo-5,6-dehydrosuberyl-CoA + CoA <=> 5-Carboxy-2-pentenoyl-CoA + Acetyl-CoA (R09839, EC 2.3.1.223). Catalysed by 2-(1,2-epoxy-1,2-dihydrophenyl)acetyl-CoA isomerase: paaG.
7. 5-Carboxy-2-pentenoyl-CoA <=> (3S)-3-Hydroxyadipyl-CoA. 5-Carboxy-2-pentenoyl-CoA + H2O <=> (3S)-3-Hydroxyadipyl-CoA (R06942, EC 4.2.1.17). Catalysed by enoyl-CoA hydratase: KSS95_19075; 3-hydroxyacyl-CoA dehydrogenase / enoyl-CoA hydratase / 3-hydroxybutyryl-CoA epimerase / enoyl-CoA isomerase: fadB.
8. (3S)-3-Hydroxyadipyl-CoA <=> 3-Oxoadipyl-CoA. (3S)-3-Hydroxyadipyl-CoA + NAD+ <=> 3-Oxoadipyl-CoA + NADH + H+ (R06941, EC 1.1.1.157, 1.1.1.35). Catalysed by 3-hydroxybutyryl-CoA dehydrogenase: KSS95_14135, paaC (KSS95_15240); 3-hydroxyacyl-CoA dehydrogenase / enoyl-CoA hydratase / 3-hydroxybutyryl-CoA epimerase / enoyl-CoA isomerase: fadB.
9. 3-Oxoadipyl-CoA <=> Succinyl-CoA. Succinyl-CoA + Acetyl-CoA <=> CoA + 3-Oxoadipyl-CoA (R00829, EC 2.3.1.16, 2.3.1.174). Catalysed by acetyl-CoA acyltransferase: fadA; 3-oxoadipyl-CoA thiolase: pcaF (KSS95_08120).

Lysine degradation, bacteria, L-lysine => D-lysine => succinate (module M00960, partly present)
1. L-Lysine <=> D-Lysine. Reaction R00460. No gene is listed for this step.
2. D-Lysine <=> 6-Amino-2-oxohexanoate (R13034). Catalysed by D-lysine oxidase: KSS95_16955.
3. 6-Amino-2-oxohexanoate => Delta1-Piperideine-2-carboxylate. 6-Amino-2-oxohexanoate <=> Delta1-Piperideine-2-carboxylate + H2O (R04175). Non-enzymatic.
4. Delta1-Piperideine-2-carboxylate <=> L-Pipecolate. L-Pipecolate + NADP+ <=> Delta1-Piperideine-2-carboxylate + NADPH + H+ (R02203, EC 1.5.1.21). Catalysed by delta1-piperideine-2-carboxylate reductase: KSS95_16930.
5. L-Pipecolate <=> (S)-2,3,4,5-Tetrahydropyridine-2-carboxylate. (S)-2,3,4,5-Tetrahydropyridine-2-carboxylate <=> L-Pipecolate (R08414). Catalysed by L-pipecolate oxidase: KSS95_02530.
6. (S)-2,3,4,5-Tetrahydropyridine-2-carboxylate => L-2-Aminoadipate 6-semialdehyde. Reaction R02317. No gene is listed for this step.
7. L-2-Aminoadipate 6-semialdehyde <=> L-2-Aminoadipate (R13037). Catalysed by L-aminoadipate-semialdehyde dehydrogenase: KSS95_02535.
8. L-2-Aminoadipate <=> 2-Oxoadipate. L-2-Aminoadipate + 2-Oxoglutarate <=> 2-Oxoadipate + L-Glutamate (R01939, EC 2.6.1.39). Catalysed by 2-aminoadipate transaminase: KSS95_11655.
9. 2-Oxoadipate <=> (R)-2-Hydroxyglutarate. 2-Oxoadipate + Oxygen <=> (R)-2-Hydroxyglutarate + CO2 (R13011, EC 1.13.11.93). Catalysed by 2-oxoadipate dioxygenase/decarboxylase: KSS95_02545.
10. (R)-2-Hydroxyglutarate <=> 2-Oxoglutarate (R13036, EC 1.1.-.-). Catalysed by (R)-2-hydroxyglutarate dehydrogenase: KSS95_20390.
11. 2-Oxoglutarate <=> Succinate. Reaction R12216. No gene is listed for this step.

Formaldehyde assimilation, serine pathway (module M00346, partly present)
1. Glycine <=> L-Serine. 5,10-Methylenetetrahydrofolate + Glycine + H2O <=> Tetrahydrofolate + L-Serine (R00945, EC 2.1.2.1). Catalysed by glycine hydroxymethyltransferase: KSS95_01340, KSS95_24080.
2. L-Serine <=> Hydroxypyruvate. Reaction R00588. No gene is listed for this step.
3. Hydroxypyruvate <=> D-Glycerate. D-Glycerate + NAD+ <=> Hydroxypyruvate + NADH + H+ (R01388, EC 1.1.1.29, 1.1.1.81). Catalysed by glycerate dehydrogenase: KSS95_23650; glyoxylate/hydroxypyruvate/2-ketogluconate reductase: KSS95_07310.
4. D-Glycerate <=> 2-Phospho-D-glycerate. D-Glycerate + ATP <=> 2-Phospho-D-glycerate + ADP (R08572, EC 2.7.1.165). Catalysed by glycerate 2-kinase: KSS95_14940; glycerate 2-kinase: KSS95_19560.
5. 2-Phospho-D-glycerate <=> Phosphoenolpyruvate. 2-Phospho-D-glycerate <=> Phosphoenolpyruvate + H2O (R00658, EC 4.2.1.11). Catalysed by enolase 1/2/3: eno (KSS95_21745).
6. Phosphoenolpyruvate <=> Oxaloacetate. Reaction R00345 (ppc), as in step 3 of module M00173.
7. Oxaloacetate <=> (S)-Malate. Reaction R00342. No gene is listed for this step.
8. (S)-Malate <=> L-Malyl-CoA. Reaction R01256. No gene is listed for this step.
9. L-Malyl-CoA <=> Glyoxylate. Reaction R00473. No gene is listed for this step.
10. Glyoxylate <=> Glycine. Reaction R00588. No gene is listed for this step.

Ectoine biosynthesis, aspartate => ectoine (module M00033, partly present)
1. L-Aspartate <=> 4-Phospho-L-aspartate. ATP + L-Aspartate <=> ADP + 4-Phospho-L-aspartate (R00480, EC 2.7.2.4). Catalysed by aspartate kinase: KSS95_20280.
2. 4-Phospho-L-aspartate <=> L-Aspartate 4-semialdehyde. L-Aspartate 4-semialdehyde + Orthophosphate + NADP+ <=> 4-Phospho-L-aspartate + NADPH + H+ (R02291, EC 1.2.1.11). Catalysed by aspartate-semialdehyde dehydrogenase: asd (KSS95_10575).
3. L-Aspartate 4-semialdehyde <=> L-2,4-Diaminobutanoate. L-Glutamate + L-Aspartate 4-semialdehyde <=> 2-Oxoglutarate + L-2,4-Diaminobutanoate (R06977, EC 2.6.1.76). Catalysed by diaminobutyrate-2-oxoglutarate transaminase: KSS95_11185.
4. L-2,4-Diaminobutanoate <=> N(gamma)-Acetyldiaminobutyrate. Reaction R06978. No gene is listed for this step.
5. N(gamma)-Acetyldiaminobutyrate <=> Ectoine. Reaction R06979. No gene is listed for this step.

Dimethylsulfoniopropionate (DMSP) degradation, demethylation pathway, DMSP => methanethiol (module M00990, partly present)
1. S,S-Dimethyl-beta-propiothetin <=> 3-(Methylthio)propanoate. Reaction R10333. No gene is listed for this step.
2. 3-(Methylthio)propanoate <=> 3-(Methylthio)propanoyl-CoA. ATP + 3-(Methylthio)propanoate + CoA <=> AMP + Diphosphate + 3-(Methylthio)propanoyl-CoA (R10820, EC 6.2.1.44). Catalysed by 3-(methylthio)propionyl---CoA ligase: KSS95_13515.
3. 3-(Methylthio)propanoyl-CoA <=> 3-(Methylthio)acryloyl-CoA. 3-(Methylthio)propanoyl-CoA + Acceptor <=> 3-(Methylthio)acryloyl-CoA + Reduced acceptor (R11130, EC 1.3.99.41). Catalysed by 3-(methylsulfanyl)propanoyl-CoA dehydrogenase: KSS95_01095, KSS95_01105, KSS95_13505.
4. 3-(Methylthio)acryloyl-CoA <=> Methanethiol + Acetaldehyde. Reaction R10936. No gene is listed for this step.

Further reactions
- Acetyl-CoA <=> Malonyl-CoA. ATP + Acetyl-CoA + HCO3- <=> ADP + Orthophosphate + Malonyl-CoA (R00742, EC 6.4.1.2). Catalysed by acetyl-CoA carboxylase, biotin carboxylase subunit: accC (KSS95_05905); acetyl-CoA carboxylase carboxyl transferase subunit alpha: KSS95_21765; acetyl-CoA carboxylase carboxyl transferase subunit beta: accD (KSS95_10600); acetyl-CoA carboxylase biotin carboxyl carrier protein: accB (KSS95_05910).
- 3-Hydroxypropionyl-CoA <=> Propenoyl-CoA. 3-Hydroxypropionyl-CoA <=> Propenoyl-CoA + H2O (R03045, EC 4.2.1.17). Catalysed by enoyl-CoA hydratase: KSS95_19075; 3-hydroxyacyl-CoA dehydrogenase / enoyl-CoA hydratase / 3-hydroxybutyryl-CoA epimerase / enoyl-CoA isomerase: fadB.
- (S)-Methylmalonyl-CoA <=> (R)-Methylmalonyl-CoA. (R)-Methylmalonyl-CoA <=> (S)-Methylmalonyl-CoA (R02765, EC 5.1.99.1). Catalysed by methylmalonyl-CoA/ethylmalonyl-CoA epimerase: KSS95_18070.
- (2S)-Ethylmalonyl-CoA <=> (2R)-Ethylmalonyl-CoA (R09979, EC 5.1.99.1). Catalysed by methylmalonyl-CoA/ethylmalonyl-CoA epimerase: KSS95_18070.
- Oxaloacetate + Acetyl-CoA <=> Citrate. Citrate + CoA <=> Acetyl-CoA + H2O + Oxaloacetate (R00351, EC 2.3.3.1, 2.3.3.5). Catalysed by citrate synthase: gltA (KSS95_19460); 2-methylcitrate synthase: prpC.
- Isocitrate <=> Oxalosuccinate. Isocitrate + NADP+ <=> Oxalosuccinate + NADPH + H+ (R01899, EC 1.1.1.42). Catalysed by isocitrate dehydrogenase: icd, KSS95_12675.
- Oxalosuccinate <=> 2-Oxoglutarate. Oxalosuccinate <=> 2-Oxoglutarate + CO2 (R00268, EC 1.1.1.42). Catalysed by isocitrate dehydrogenase: icd, KSS95_12675.
- 2-Oxoglutarate <=> L-Glutamate. L-Glutamate + NADP+ + H2O <=> 2-Oxoglutarate + Ammonia + NADPH + H+ (R00248, EC 1.4.1.13, 1.4.1.4). Catalysed by glutamate dehydrogenase (NADP+): gdhA (KSS95_24060); glutamate synthase (NADPH) large chain: gltB (KSS95_04655); glutamate synthase (NADPH) small chain: KSS95_04660.
- L-Glutamate <=> L-threo-3-Methylaspartate. L-threo-3-Methylaspartate <=> L-Glutamate (R00262, EC 5.4.99.1). Catalysed by methylaspartate mutase sigma subunit: KSS95_06295; methylaspartate mutase epsilon subunit: KSS95_06290.
- Acetyl phosphate <=> Acetyl-CoA. Acetyl-CoA + Orthophosphate <=> CoA + Acetyl phosphate (R00230, EC 2.3.1.8). Catalysed by phosphate acetyltransferase: pta (KSS95_23595).
- Acetate <=> Acetyl-CoA. ATP + Acetate + CoA <=> AMP + Diphosphate + Acetyl-CoA (R00235, EC 6.2.1.1). Catalysed by acetyl-CoA synthetase: acs (KSS95_06590), KSS95_19095, acs (KSS95_20355).
- 10-Formyltetrahydrofolate <=> 5,10-Methenyltetrahydrofolate. 5,10-Methenyltetrahydrofolate + H2O <=> 10-Formyltetrahydrofolate + H+ (R01655, EC 3.5.4.9). Catalysed by methylenetetrahydrofolate dehydrogenase (NADP+) / methenyltetrahydrofolate cyclohydrolase: folD (KSS95_18460).
- 5,10-Methenyltetrahydrofolate <=> 5,10-Methylenetetrahydrofolate. 5,10-Methylenetetrahydrofolate + NADP+ <=> 5,10-Methenyltetrahydrofolate + NADPH (R01220, EC 1.5.1.5). Catalysed by methylenetetrahydrofolate dehydrogenase (NADP+) / methenyltetrahydrofolate cyclohydrolase: folD.
- 5,10-Methylenetetrahydrofolate <=> 5-Methyltetrahydrofolate. 5-Methyltetrahydrofolate + NAD+ <=> 5,10-Methylenetetrahydrofolate + NADH + H+ (R07168, EC 1.5.1.54). Catalysed by methylenetetrahydrofolate reductase (NADH): metF (KSS95_05145), KSS95_07060.
- 3-Oxopropanoate <=> Acetyl-CoA. 3-Oxopropanoate + CoA + NAD+ <=> Acetyl-CoA + CO2 + NADH + H+ (R00705, EC 1.2.1.18, 1.2.1.27). Catalysed by malonate-semialdehyde dehydrogenase (acetylating) / methylmalonate-semialdehyde dehydrogenase: KSS95_06170, KSS95_06235.
- 3-Oxopropanoate <=> Acetyl-CoA. 3-Oxopropanoate + CoA + NADP+ <=> Acetyl-CoA + CO2 + NADPH + H+ (R00706, EC 1.2.1.18). Catalysed by malonate-semialdehyde dehydrogenase (acetylating) / methylmalonate-semialdehyde dehydrogenase: KSS95_06170, KSS95_06235.
- Oxaloacetate <=> Phosphoenolpyruvate. ATP + Oxaloacetate <=> ADP + Phosphoenolpyruvate + CO2 (R00341, EC 4.1.1.49). Catalysed by phosphoenolpyruvate carboxykinase (ATP): KSS95_04155.
- (S)-Malate <=> Pyruvate + CO2. (S)-Malate + NADP+ <=> Pyruvate + CO2 + NADPH + H+ (R00216, EC 1.1.1.40). Catalysed by malate dehydrogenase (oxaloacetate-decarboxylating)(NADP+): KSS95_04610.
- 2-Oxo-2,3-dihydrofuran-5-acetate <=> 3-Oxoadipate. 2-Oxo-2,3-dihydrofuran-5-acetate + H2O <=> 3-Oxoadipate (R02991, EC 3.1.1.24). Catalysed by 3-oxoadipate enol-lactonase: pcaD (KSS95_08135).
- Nitrite <=> Nitric oxide. Nitric oxide + H2O + Ferricytochrome c <=> Nitrite + Ferrocytochrome c + H+ (R00783, EC 1.7.2.1). Catalysed by nitrite reductase (NO-forming): nirK (KSS95_01650).
- Nitrite <=> Nitric oxide. Nitric oxide + H2O + Oxidized azurin <=> Nitrite + Reduced azurin + H+ (R00785, EC 1.7.2.1). Catalysed by nitrite reductase (NO-forming): nirK.
- Nitrite <=> Ammonia. Ammonia + 3 NAD+ + 2 H2O <=> Nitrite + 3 NADH + 3 H+ (R00787, EC 1.7.1.15). Catalysed by nitrite reductase (NADH) large subunit: nirB (KSS95_09495); nitrite reductase (NADH) small subunit: nirD (KSS95_09500).
- Thiosulfate <=> Tetrathionate. 2 Thiosulfate + 2 Ferricytochrome c <=> Tetrathionate + 2 Ferrocytochrome c (R00029, EC 1.8.2.2). Catalysed by thiosulfate dehydrogenase: KSS95_13350.
- Acetaldehyde <=> Acetate. Acetaldehyde + NAD+ + H2O <=> Acetate + NADH + H+ (R00710, EC 1.2.1.3). Catalysed by aldehyde dehydrogenase (NAD+): KSS95_13525.
- Acetaldehyde <=> Acetate. Acetaldehyde + NADP+ + H2O <=> Acetate + NADPH + H+ (R00711, EC 1.2.1.-). Catalysed by aldehyde dehydrogenase: KSS95_00130.
- Glycolate <=> Glyoxylate. Glycolate + NADP+ <=> Glyoxylate + NADPH + H+ (R00465, EC 1.1.1.79). Catalysed by glyoxylate/hydroxypyruvate/2-ketogluconate reductase: KSS95_07310.
- Glycolate <=> Glyoxylate. Glycolate + Oxygen <=> Glyoxylate + Hydrogen peroxide (R00475, EC 1.1.3.15). Catalysed by glycolate dehydrogenase FAD-linked subunit: glcD (KSS95_14185); glycolate dehydrogenase FAD-binding subunit: glcE (KSS95_14180); glycolate dehydrogenase iron-sulfur subunit: glcF (KSS95_14175).
- Glycolate <=> Glyoxylate. Glycolate + Acceptor <=> Glyoxylate + Reduced acceptor (R00476, EC 1.1.99.14). Catalysed by glycolate dehydrogenase FAD-linked subunit: glcD; glycolate dehydrogenase FAD-binding subunit: glcE; glycolate dehydrogenase iron-sulfur subunit: glcF.
- Glycolate <=> Glyoxylate. Glycolate + NAD+ <=> Glyoxylate + NADH + H+ (R00717, EC 1.1.1.29). Catalysed by glycerate dehydrogenase: KSS95_23650.
